Cysteine and methionine metabolism - Corynebacterium pseudotuberculosis 31
KEGG pathway cop00270
Organism: Corynebacterium pseudotuberculosis 31 (Prokaryotes > Bacteria > Actinomycetota > Corynebacterium)
Derived from the reference map by orthology, which does not show that the pathway is active here.
Class: Metabolism > Amino acid metabolism

Cysteine biosynthesis, serine => cysteine (module M00021, complete in this genome):
Step 1: L-Serine <=> O-Acetyl-L-serine. L-Serine + Acetyl-CoA <=> O-Acetyl-L-serine + CoA (R00586, EC 2.3.1.30). Catalysed by serine O-acetyltransferase: cysE (CP31_09005).
Step 2: O-Acetyl-L-serine + Hydrogen sulfide => L-Cysteine. O-Acetyl-L-serine + Hydrogen sulfide <=> L-Cysteine + Acetate (R00897, EC 2.5.1.47). Catalysed by cysteine synthase: cysK (CP31_09000).

Methionine biosynthesis, aspartate => homoserine => methionine (module M00017, partly present):
Step 1: L-Aspartate => 4-Phospho-L-aspartate. ATP + L-Aspartate <=> ADP + 4-Phospho-L-aspartate (R00480, EC 2.7.2.4). Catalysed by aspartate kinase: CP31_01180.
Step 2: 4-Phospho-L-aspartate => L-Aspartate 4-semialdehyde. L-Aspartate 4-semialdehyde + Orthophosphate + NADP+ <=> 4-Phospho-L-aspartate + NADPH + H+ (R02291, EC 1.2.1.11). Catalysed by aspartate-semialdehyde dehydrogenase: CP31_01190.
Step 3: L-Aspartate 4-semialdehyde <=> L-Homoserine. L-Homoserine + NAD+ <=> L-Aspartate 4-semialdehyde + NADH + H+ (R01773, EC 1.1.1.3). Catalysed by homoserine dehydrogenase: CP31_04560. Alternatively: L-Homoserine + NADP+ <=> L-Aspartate 4-semialdehyde + NADPH + H+ (R01775, EC 1.1.1.3). Catalysed by homoserine dehydrogenase: CP31_04560.
Step 4: L-Homoserine <=> O-Succinyl-L-homoserine. Succinyl-CoA + L-Homoserine <=> CoA + O-Succinyl-L-homoserine (R01777, EC 2.3.1.46). Catalysed by homoserine O-acetyltransferase/O-succinyltransferase: CP31_02640.
Step 5: O-Succinyl-L-homoserine => L-Cystathionine. Reaction R03260. No gene is listed for this step.
Step 6: From the product of step 3: L-Homoserine => O-Phospho-L-homoserine. ATP + L-Homoserine <=> ADP + O-Phospho-L-homoserine (R01771, EC 2.7.1.39). Catalysed by homoserine kinase: CP31_04565.
Step 7: O-Phospho-L-homoserine => L-Cystathionine. Reaction R13363. No gene is listed for this step.
Step 8: L-Cystathionine => L-Homocysteine. Reaction R01286. No gene is listed for this step.
Step 9: L-Homocysteine => L-Methionine. 5-Methyltetrahydrofolate + L-Homocysteine <=> Tetrahydrofolate + L-Methionine (R00946, EC 2.1.1.13). Catalysed by 5-methyltetrahydrofolate--homocysteine methyltransferase: metH (CP31_05665).

Methionine degradation (module M00035, partly present):
Step 1: L-Methionine => S-Adenosyl-L-methionine. Orthophosphate + Diphosphate + S-Adenosyl-L-methionine <=> ATP + L-Methionine + H2O (R00177, EC 2.5.1.6). Catalysed by S-adenosylmethionine synthetase: CP31_06040.
Step 2: S-Adenosyl-L-methionine => S-Adenosyl-L-homocysteine. Reaction R04858. No gene is listed for this step.
Step 3: S-Adenosyl-L-homocysteine => L-Homocysteine. S-Adenosyl-L-homocysteine + H2O <=> Adenosine + L-Homocysteine (R00192, EC 3.13.2.1). Catalysed by adenosylhomocysteinase: CP31_02945.
Step 4: L-Serine + L-Homocysteine => L-Cystathionine. L-Serine + L-Homocysteine <=> L-Cystathionine + H2O (R01290, EC 4.2.1.22). Catalysed by cystathionine beta-synthase: CP31_03470.

Further reactions:
5'-Methylthioadenosine => S-Methyl-5-thio-D-ribose 1-phosphate. 5'-Methylthioadenosine + Orthophosphate <=> Adenine + S-Methyl-5-thio-D-ribose 1-phosphate (R01402, EC 2.4.2.28). Catalysed by purine-nucleoside/S-methyl-5'-thioadenosine phosphorylase / adenosine deaminase: pgeF (CP31_07400).
Methanethiol => L-Methionine. O-Acetyl-L-homoserine + Methanethiol <=> L-Methionine + Acetate (R00651, EC 2.5.1.49). Catalysed by O-acetylhomoserine (thiol)-lyase: CP31_02675.
L-Homoserine => O-Acetyl-L-homoserine. Acetyl-CoA + L-Homoserine <=> CoA + O-Acetyl-L-homoserine (R01776, EC 2.3.1.31). Catalysed by homoserine O-acetyltransferase/O-succinyltransferase: CP31_02640.
O-Acetyl-L-homoserine => L-Homocysteine. O-Acetyl-L-homoserine + Hydrogen sulfide <=> L-Homocysteine + Acetate (R01287, EC 2.5.1.49). Catalysed by O-acetylhomoserine (thiol)-lyase: CP31_02675.
O-Acetyl-L-homoserine => L-Homocysteine. O-Acetyl-L-homoserine + Thiosulfate + Thioredoxin + H+ <=> L-Homocysteine + Sulfite + Thioredoxin disulfide + Acetate (R02026). Catalysed by O-acetylhomoserine (thiol)-lyase: CP31_02675.
2-Oxobutanoate <=> (S)-2-Aminobutanoate. (S)-2-Aminobutanoate + 2-Oxoglutarate <=> 2-Oxobutanoate + L-Glutamate (R10991, EC 2.6.1.42). Catalysed by branched-chain amino acid aminotransferase: CP31_07615.
Mercaptopyruvate => 3-Mercaptolactate. 3-Mercaptolactate + NAD+ <=> Mercaptopyruvate + NADH + H+ (R03104, EC 1.1.1.27). Catalysed by L-lactate dehydrogenase: CP31_01820, CP31_10500.
Mercaptopyruvate => Pyruvate. Mercaptopyruvate + Thioredoxin <=> Hydrogen sulfide + Pyruvate + Thioredoxin disulfide (R03105, EC 2.8.1.2). Catalysed by thiosulfate/3-mercaptopyruvate sulfurtransferase: CP31_02785, CP31_09860.
L-Serine => Dehydroalanine. L-Serine <=> Dehydroalanine + H2O (R00590, EC 4.3.1.17). Catalysed by L-serine dehydratase: CP31_02140, CP31_06220.
O-Phospho-L-serine <=> 3-Phosphonooxypyruvate. O-Phospho-L-serine + 2-Oxoglutarate <=> 3-Phosphonooxypyruvate + L-Glutamate (R04173, EC 2.6.1.52). Catalysed by phosphoserine aminotransferase: serC (CP31_03395).
3-Phosphonooxypyruvate <=> 3-Phospho-D-glycerate. 3-Phospho-D-glycerate + NAD+ <=> 3-Phosphonooxypyruvate + NADH + H+ (R01513, EC 1.1.1.95). Catalysed by D-3-phosphoglycerate dehydrogenase / 2-oxoglutarate reductase: CP31_04870.
O-Phospho-L-serine => L-Cysteine. O-Phospho-L-serine + Hydrogen sulfide <=> L-Cysteine + Orthophosphate (R07274, EC 2.5.1.47). Catalysed by cysteine synthase: cysK.
(2R)-3-Sulfolactate <=> 3-Sulfopyruvate. (2R)-3-Sulfolactate + NAD+ <=> 3-Sulfopyruvate + NADH + H+ (R07136, EC 1.1.1.37). Catalysed by malate dehydrogenase: CP31_08345.

Modules complete in this genome:
Cysteine biosynthesis, serine => cysteine (M00021)
